# Cardiolipin Biosynthesis CL(16:0/i-16:0/17:0/a-25:0) (SMP0437616)

Organism: Homo sapiens
Category: Metabolite Pathway / Metabolic

## Summary
Cardiolipin (CL) is an important component of the inner mitochondrial membrane where it constitutes about 20% of the total lipid composition. It is essential for the optimal function of numerous enzymes that are involved in mitochondrial energy metabolism (Wikipedia). Cardiolipin biosynthesis occurs mainly in the mitochondria, but there also exists an alternative synthesis route for CDP-diacylglycerol that takes place in the endoplasmic reticulum. This second route may supplement this pathway. All membrane-localized enzymes are coloured dark green in the image. First, dihydroxyacetone phosphate (or glycerone phosphate) from glycolysis is used by the cytosolic enzyme glycerol-3-phosphate dehydrogenase [NAD(+)] to synthesize sn-glycerol 3-phosphate. Second, the mitochondrial outer membrane enzyme glycerol-3-phosphate acyltransferase esterifies an acyl-group to the sn-1 position of sn-glycerol 3-phosphate to form 1-acyl-sn-glycerol 3-phosphate (lysophosphatidic acid or LPA). Third, the enzyme 1-acyl-sn-glycerol-3-phosphate acyltransferase converts LPA into phosphatidic acid (PA or 1,2-diacyl-sn-glycerol 3-phosphate) by esterifying an acyl-group to the sn-2 position of the glycerol backbone. PA is then transferred to the inner mitochondrial membrane to continue cardiolipin synthesis. Fourth, magnesium-dependent phosphatidate cytidylyltransferase catalyzes the conversion of PA into CDP-diacylglycerol. Fifth, CDP-diacylglycerol--glycerol-3-phosphate 3-phosphatidyltransferase synthesizes phosphatidylglycerophosphate (PGP). Sixth, phosphatidylglycerophosphatase and protein-tyrosine phosphatase dephosphorylates PGP to form phosphatidylglycerol (PG). Last, cardiolipin synthase catalyzes the synthesis of cardiolipin by transferring a phosphatidyl group from a second CDP-diacylglycerol to PG. It requires a divalent metal cation cofactor.

## Proteins
Glycerol-3-phosphate dehydrogenase [NAD(+)], cytoplasmic (GPD1, P21695); 1-Acyl-sn-glycerol-3-phosphate acyltransferase epsilon (AGPAT5, Q9NUQ2); Phosphatidate cytidylyltransferase 2 (CDS2, O95674); CDP-diacylglycerol--glycerol-3-phosphate 3-phosphatidyltransferase, mitochondrial (PGS1, Q32NB8); Phosphatidylglycerophosphatase and protein-tyrosine phosphatase 1 (PTPMT1, Q8WUK0); Cardiolipin synthase (CRLS1, Q9UJA2); Glycerol-3-phosphate acyltransferase

## Genes in the diagram
GPAM

## Metabolites
Coenzyme A; Cytidine monophosphate; Cytidine triphosphate; Dihydroxyacetone phosphate; Glycerol 3-phosphate; Hydrogen Ion; Isohexadecanoyl-CoA; LysoPA(16:0/0:0); NAD; NADH; PG(16:0/16:0); Phosphate; Pyrophosphate; Water

## Reactions among these elements
1. Dihydroxyacetone phosphate + NADH => Glycerol 3-phosphate + NAD; catalyst: Glycerol-3-phosphate dehydrogenase [NAD(+)], cytoplasmic (GPD1)

## References
PMID 16678169, PMID 21173190, PMID 22409430, PMID 16460752, PMID 24549054, PMID 7772607, PMID 14702039, PMID 17974005